amygdalin and prunasin degradation in an organism or community that the file does not name
Subsystem of L_lactis_NZ9000 (DriesClose/Validation-PaRMMoSaHN), a genome-scale metabolic model of an organism or community that the file does not name. It holds 3 reactions and 1 gene.

- H2O + (R)-Prunasin => D-Glucose + Mandelonitrile in the cytosol. (R)-Prunasin beta-D-glucohydrolase (EC 3.2.1.118), encoded by KDHFCO_01655.
- H2O + (R)-Prunasin => beta-D-Glucose + Mandelonitrile in the cytosol. (R)-Prunasin beta-D-glucohydrolase (EC 3.2.1.118), encoded by KDHFCO_01655.
- H2O + (R)-Prunasin => Mandelonitrile + ALPHA-D-GLUCOSE in the cytosol. (R)-Prunasin beta-D-glucohydrolase (EC 3.2.1.118), encoded by KDHFCO_01655.